bin23.fa_assembly.RAST.mdl (vicru93/Community-scale-metabolic-modelling-in-AD): Histidine metabolism
Organism: an organism or community that the file does not name
11 reactions and 24 genes.
The model file names no subsystems; reactions are grouped by the subsystem or pathway that their identifiers have in BiGG, VMH, KEGG or MetaCyc, so a group may be only a fragment of its pathway.

reaction | equation | compartment | EC | gene rule | PMID
rxn00789_c0: 1-(5-phospho-D-ribosyl)-ATP:diphosphate phospho-alpha-D-ribosyl-transferase | ATP + PRPP → PPi + H+ + Phosphoribosyl-ATP | cytosol | 2.4.2.17 | (bin23.fa_assembly.RAST.CDS.1948 and bin23.fa_assembly.RAST.CDS.1948_mRNA and bin23.fa_assembly.RAST.CDS.568 and bin23.fa_assembly.RAST.CDS.568_mRNA) or bin23.fa_assembly.RAST.CDS.1949 | -
rxn02834_c0: Phosphoribosyl-ATP pyrophosphohydrolase | H2O + Phosphoribosyl-ATP → PPi + 2 H+ + Phosphoribosyl-AMP | cytosol | 3.6.1.31 | bin23.fa_assembly.RAST.CDS.1996 | -
rxn02835_c0: 1-(5-phospho-D-ribosyl)-AMP 1,6-hydrolase | H2O + Phosphoribosyl-AMP ⇌ phosphoribosylformiminoaicar-phosphate | cytosol | 3.5.4.19 | bin23.fa_assembly.RAST.CDS.1996 | -
rxn03175_c0: N-(5'-Phospho-D-ribosylformimino)-5-amino-1- (5''-phospho-D-ribosyl)-4-imidazolecarboxamide ketol-isomerase | H+ + phosphoribosylformiminoaicar-phosphate ⇌ phosphoribulosylformimino-AICAR-phosphate | cytosol | 5.3.1.16 | bin23.fa_assembly.RAST.CDS.1997_mRNA and bin23.fa_assembly.RAST.CDS.1997 and bin23.fa_assembly.RAST.CDS.1952_mRNA and bin23.fa_assembly.RAST.CDS.1952 | -
rxn03135_c0: Imidazole-glycerol-3-phosphate synthase | L-Glutamine + phosphoribulosylformimino-AICAR-phosphate → L-Glutamate + 2 H+ + D-erythro-imidazol-glycerol-phosphate + AICAR | cytosol | 4.3.2.10, 2.4.2.-, 4.1.3.- | bin23.fa_assembly.RAST.CDS.89 and bin23.fa_assembly.RAST.CDS.89_mRNA and bin23.fa_assembly.RAST.CDS.405_mRNA and bin23.fa_assembly.RAST.CDS.406_mRNA and bin23.fa_assembly.RAST.CDS.406 and bin23.fa_assembly.RAST.CDS.405 | -
rxn02320_c0: 5-Amino-2-oxopentanoate:2-oxoglutarate aminotransferase | L-Glutamate + imidazole acetol-phosphate → 2-Oxoglutarate + L-histidinol-phosphate | cytosol | 2.6.1.9 | - | -
rxn02160_c0: L-Histidinol-phosphate phosphohydrolase | H2O + L-histidinol-phosphate → Phosphate + L-Histidinol | cytosol | 3.1.3.15 | bin23.fa_assembly.RAST.CDS.14_mRNA and bin23.fa_assembly.RAST.CDS.14 | -
rxn02159_c0: L-Histidinol:NAD+ oxidoreductase | NAD + L-Histidinol ⇌ NADH + H+ + L-Histidinal | cytosol | 1.1.1.23 | bin23.fa_assembly.RAST.CDS.1950_mRNA and bin23.fa_assembly.RAST.CDS.1950 | -
rxn00863_c0: L-Histidinal:NAD+ oxidoreductase | H2O + NAD + L-Histidinal → NADH + 2 H+ + L-Histidine | cytosol | 1.1.1.23 | bin23.fa_assembly.RAST.CDS.1950_mRNA and bin23.fa_assembly.RAST.CDS.1950 | -
rxn02473_c0: D-erythro-1-(Imidazol-4-yl)glycerol 3-phosphate hydro-lyase | D-erythro-imidazol-glycerol-phosphate → H2O + imidazole acetol-phosphate | cytosol | 4.2.1.19 | bin23.fa_assembly.RAST.CDS.1951_mRNA and bin23.fa_assembly.RAST.CDS.1951 | -
rxn02085_c0: 4,5-Dihydro-4-oxo-5-imidazolepropanoate hydro-lyase | H+ + 4-Imidazolone-5-propanoate ⇌ H2O + Urocanate | cytosol | 4.2.1.49 | bin23.fa_assembly.RAST.CDS.1448_mRNA and bin23.fa_assembly.RAST.CDS.1448 | -